bin.2.permissive (franciscozorrilla/metaGEM): Lipids
Organism: an organism or community that the file does not name
3 reactions and 3 genes.
The model file names no subsystems; reactions are grouped by the subsystem or pathway that their identifiers have in BiGG, VMH, KEGG or MetaCyc, so a group may be only a fragment of its pathway.

- Acetyl-CoA + Decanoyl CoA ⇌ 3-Oxododecanoyl-CoA + Coenzyme A in the cytosol. Acetyl CoA C acyltransferase  decanoyl CoA (EC 2.3.1.16), no gene assigned.
- Nicotinamide adenine dinucleotide + Decanoyl CoA ⇌ Trans-Dec-2-enoyl-CoA + H+ + Nicotinamide adenine dinucleotide - reduced in the cytosol. Acyl CoA dehydrogenase  decanoyl CoA (EC 1.1.1, 1.3.99.3), encoded by NODE_259_length_2999_cov_3_214674.
- Acetyl-CoA + 17 H+ + 6 Malonyl-CoA + 12 Nicotinamide adenine dinucleotide phosphate - reduced → 6 CO2 + 7 Coenzyme A + 5 H2O + 12 Nicotinamide adenine dinucleotide phosphate + Tetradecanoate (n-C14:0) in the cytosol. B-ketoacyl synthetase (n-C14:0) (EC 2.3.1.41), encoded by NODE_380_length_2348_cov_2_386829 or (NODE_380_length_2348_cov_2_386829 and NODE_574_length_1665_cov_2_370186).

Genes: NODE_259_length_2999_cov_3_214674, NODE_380_length_2348_cov_2_386829, NODE_574_length_1665_cov_2_370186